Tyrosine metabolism in Bacillus cereus Rock1 15
Subsystem of AGORA2 Bacillus cereus Rock1 15, a genome-scale metabolic model of Bacillus cereus Rock1 15, version 2.01. It holds 11 reactions and 36 genes.

1. 3, 4-Dihydroxyphenylethyleneglycol:NAD+ Oxidoreductase (34DHOXPEGOX), EC 1.1.1.1
   3,4-Dihydroxymandelaldehyde + H+ + NADH <=> 3,4-Dihydroxyphenylethyleneglycol + NAD+  (cytosol)
   Genes: WP_001214238.1 or WP_000644507.1 or WP_000645272.1 or BCERE0018_RS10220 or WP_000438849.1 or BCERE0018_RS20900 or BCERE0018_RS12200

2. 3-Hydroxyphenylacetate,NADH:oxygen oxidoreductase (3-hydroxylating) (3HPHACOX), EC 1.14.13.3
   3-Hydroxyphenylacetate + H+ + NADH + O2 => (3,4-dihydroxyphenyl)acetate + H2O + NAD+  (cytosol)
   Genes: BCERE0018_RS11655

3. 3-Maleylpyruvate cis-trans-isomerase (MPTI)
   Maleylpyruvate <=> 3-Fumarylpyruvate  (cytosol)
   Genes: WP_000727348.1 or WP_002164522.1

4. prephenate dehydrogenase (PPND), EC 1.3.1.12
   NAD+ + Prephenate => 3-(4-hydroxyphenyl)pyruvate + CO2 + NADH  (cytosol)
   Genes: 526982.3.4080_15.peg

5. 4-Hydroxyphenylpyruvate:Oxygen Oxidoreductase (34HPPOR), EC 1.13.11.27
   3-(4-hydroxyphenyl)pyruvate + O2 => CO2 + homogentisate  (cytosol)
   Genes: (WP_000810922.1 or BCERE0018_RS01095) or (WP_000810922.1 or BCERE0018_RS01095)

6. Homogentisate:Oxygen 1, 2-Oxidoreductase (Decyclizing) (HGNTOR), EC 1.13.11.5
   homogentisate + O2 => 4-maleylacetoacetate + H+  (cytosol)
   Genes: BCERE0018_RS01105 or WP_033666536.1

7. 4-Hydroxyphenylpyruvate:oxygen oxidoreductase (decarboxylating) (34HPPORdc)
   2 3-(4-hydroxyphenyl)pyruvate + O2 => 2 4-hydroxyphenylacetate + 2 CO2  (cytosol)
   Genes: WP_000467241.1

8. 4-hydroxyphenylacetate,nadh[c]:oxygen oxidoreductase (3-hydroxylating) (4HP34DHPD), EC 1.14.13.3
   4-hydroxyphenylacetate + H+ + NADH + O2 => (3,4-dihydroxyphenyl)acetate + H2O + NAD+  (cytosol)
   Genes: BCERE0018_RS11655

9. Tyrosine Transaminase (TYRTA), EC 2.6.1.1, 2.6.1.5, 2.6.1.57, 2.6.1.9
   2-Oxoglutarate + L-tyrosine <=> 3-(4-hydroxyphenyl)pyruvate + L-glutamate  (cytosol)
   Genes: 526982.3.2684_17_20.peg or 526982.3.2684_17_20.peg or 526982.3.2711_16_21.peg or 526982.3.2711_16_21.peg or 526982.3.286_21.peg or 526982.3.3095_21.peg or 526982.3.3668_21.peg or 526982.3.3699_21.peg or 526982.3.3804_21.peg or 526982.3.3868_21.peg or 526982.3.4081_17_20.peg or 526982.3.4081_17_20.peg or 526982.3.4194_21.peg

10. PrephenateNADP+ oxidoreductase(decarboxylating) (PPND2), EC 1.3.1.13
   NADP+ + Prephenate => 3-(4-hydroxyphenyl)pyruvate + CO2 + NADPH  (cytosol)
   Genes: WP_001228136.1 or BCERE0018_RS13645

11. ATP:[protein]-L-tyrosine O-phosphotransferase (receptor-type) (PTPT)
   ATP + H+ + Protein tyrosine <=> Protein Tyrosine Phosphate + ADP  (cytosol)
   Genes: WP_033666550.1 or WP_000886428.1 or WP_002182443.1 or WP_000488138.1 or WP_000644063.1 or WP_000270695.1 or WP_000817981.1 or WP_000886978.1

Genes: WP_001214238.1, WP_000644507.1, WP_000645272.1, BCERE0018_RS10220, WP_000438849.1, BCERE0018_RS20900, BCERE0018_RS12200, WP_000810922.1, BCERE0018_RS01095, WP_000467241.1, BCERE0018_RS11655, BCERE0018_RS01105, WP_033666536.1, WP_000727348.1, WP_002164522.1, 526982.3.4080_15.peg, WP_001228136.1, BCERE0018_RS13645, WP_033666550.1, WP_000886428.1, WP_002182443.1, WP_000488138.1, WP_000644063.1, WP_000270695.1, WP_000817981.1, WP_000886978.1, 526982.3.2684_17_20.peg, 526982.3.2711_16_21.peg, 526982.3.286_21.peg, 526982.3.3095_21.peg, 526982.3.3668_21.peg, 526982.3.3699_21.peg, 526982.3.3804_21.peg, 526982.3.3868_21.peg, 526982.3.4081_17_20.peg, 526982.3.4194_21.peg